C_comes_ATCC27758 (cumbof/muODE): trehalose degradation IV
Organism: an organism or community that the file does not name
37 reactions and 1 gene.

reaction | equation | compartment | EC | gene rule | PMID
ATP:D-glucose 6-phosphotransferase | D-Glucose + ATP -> H+ + ADP + D-glucose-6-phosphate | cytosol | 2.7.1.1, 2.7.1.2 | NZ_DS499516_1_218 | -
ITP:D-glucose 6-phosphotransferase | D-Glucose + ITP -> H+ + D-glucose-6-phosphate + IDP | cytosol | 2.7.1.1, 2.7.1.2 | NZ_DS499516_1_218 | -
ATP:D-fructose 6-phosphotransferase | ATP + D-Fructose -> H+ + ADP + D-fructose-6-phosphate | cytosol | 2.7.1.1, 2.7.1.2 | NZ_DS499516_1_218 | -
ITP:D-fructose 6-phosphotransferase | ITP + D-Fructose -> H+ + IDP + D-fructose-6-phosphate | cytosol | 2.7.1.1, 2.7.1.2 | NZ_DS499516_1_218 | -
dATP:D-glucose 6-phosphotransferase | D-Glucose + dATP -> H+ + D-glucose-6-phosphate + dADP | cytosol | 2.7.1.1, 2.7.1.2 | NZ_DS499516_1_218 | -
dATP:D-fructose 6-phosphotransferase | D-Fructose + dATP -> H+ + D-fructose-6-phosphate + dADP | cytosol | 2.7.1.1, 2.7.1.2 | NZ_DS499516_1_218 | -
ATP:D-mannose 6-phosphotransferase | ATP + D-Mannose -> H+ + ADP + D-mannose-6-phosphate | cytosol | 2.7.1.1, 2.7.1.2 | NZ_DS499516_1_218 | -
ITP:D-mannose 6-phosphotransferase | ITP + D-Mannose -> H+ + IDP + D-mannose-6-phosphate | cytosol | 2.7.1.1, 2.7.1.2 | NZ_DS499516_1_218 | -
dATP:D-mannose 6-phosphotransferase | dATP + D-Mannose -> H+ + D-mannose-6-phosphate + dADP | cytosol | 2.7.1.1, 2.7.1.2 | NZ_DS499516_1_218 | -
ATP:beta-D-glucose 6-phosphotransferase | beta-D-Glucose + ATP -> H+ + ADP + beta-D-Glucose 6-phosphate | cytosol | 2.7.1.1, 2.7.1.2 | NZ_DS499516_1_218 | -
ATP:D-glucosamine 6-phosphotransferase | ATP + GLUM -> H+ + ADP + D-Glucosamine phosphate | cytosol | 2.7.1.1, 2.7.1.2 | NZ_DS499516_1_218 | -
ITP:D-glucosamine 6-phosphotransferase | ITP + GLUM -> H+ + IDP + D-Glucosamine phosphate | cytosol | 2.7.1.1, 2.7.1.2 | NZ_DS499516_1_218 | -
dATP:D-glucosamine 6-phosphotransferase | dATP + GLUM -> H+ + D-Glucosamine phosphate + dADP | cytosol | 2.7.1.1, 2.7.1.2 | NZ_DS499516_1_218 | -
ATP:D-hexose 6-phosphotransferase | ATP + D-Hexose -> ADP + D-Hexose 6-phosphate | cytosol | 2.7.1.1, 2.7.1.2 | NZ_DS499516_1_218 | -
ITP:D-hexose 6-phosphotransferase | ITP + D-Hexose -> IDP + D-Hexose 6-phosphate | cytosol | 2.7.1.1, 2.7.1.2 | NZ_DS499516_1_218 | -
dATP:D-hexose 6-phosphotransferase | dATP + D-Hexose -> dADP + D-Hexose 6-phosphate | cytosol | 2.7.1.1, 2.7.1.2 | NZ_DS499516_1_218 | -
ATP:D-hexose 6-phosphotransferase | ATP + Sorbitol -> H+ + ADP + Sorbitol 6-phosphate | cytosol | 2.7.1.1, 2.7.1.2 | NZ_DS499516_1_218 | -
ITP:D-hexose 6-phosphotransferase | ITP + Sorbitol -> H+ + IDP + Sorbitol 6-phosphate | cytosol | 2.7.1.1, 2.7.1.2 | NZ_DS499516_1_218 | -
dATP:D-hexose 6-phosphotransferase | dATP + Sorbitol -> H+ + dADP + Sorbitol 6-phosphate | cytosol | 2.7.1.1, 2.7.1.2 | NZ_DS499516_1_218 | -
ITP:D-glucose 6-phosphotransferase | ITP + ALPHA-D-GLUCOSE -> H+ + IDP + 6-O-phosphonato-alpha-D-glucopyranose | cytosol | 2.7.1.1, 2.7.1.2 | NZ_DS499516_1_218 | -
ITP:D-glucose 6-phosphotransferase | beta-D-Glucose + ITP -> H+ + IDP + beta-D-Glucose 6-phosphate | cytosol | 2.7.1.1, 2.7.1.2 | NZ_DS499516_1_218 | -
ATP:D-fructose 6-phosphotransferase | ATP + D-Fructose -> H+ + ADP + 6-O-phosphonato-beta-D-fructofuranose | cytosol | 2.7.1.1, 2.7.1.2 | NZ_DS499516_1_218 | -
ITP:D-fructose 6-phosphotransferase | ITP + D-Fructose -> H+ + IDP + 6-O-phosphonato-beta-D-fructofuranose | cytosol | 2.7.1.1, 2.7.1.2 | NZ_DS499516_1_218 | -
dATP:D-glucose 6-phosphotransferase | dATP + ALPHA-D-GLUCOSE -> H+ + dADP + 6-O-phosphonato-alpha-D-glucopyranose | cytosol | 2.7.1.1, 2.7.1.2 | NZ_DS499516_1_218 | -
dATP:D-glucose 6-phosphotransferase | beta-D-Glucose + dATP -> H+ + dADP + beta-D-Glucose 6-phosphate | cytosol | 2.7.1.1, 2.7.1.2 | NZ_DS499516_1_218 | -
dATP:D-fructose 6-phosphotransferase | D-Fructose + dATP -> H+ + dADP + 6-O-phosphonato-beta-D-fructofuranose | cytosol | 2.7.1.1, 2.7.1.2 | NZ_DS499516_1_218 | -
ATP:D-mannose 6-phosphotransferase | ATP + ALPHA-D-MANNOSE -> H+ + ADP + D-mannose-6-phosphate | cytosol | 2.7.1.1, 2.7.1.2 | NZ_DS499516_1_218 | -
ATP:D-mannose 6-phosphotransferase | ATP + beta-D-Mannose -> H+ + ADP + D-mannose-6-phosphate | cytosol | 2.7.1.1, 2.7.1.2 | NZ_DS499516_1_218 | -
ITP:D-mannose 6-phosphotransferase | ITP + ALPHA-D-MANNOSE -> H+ + IDP + D-mannose-6-phosphate | cytosol | 2.7.1.1, 2.7.1.2 | NZ_DS499516_1_218 | -
ITP:D-mannose 6-phosphotransferase | ITP + beta-D-Mannose -> H+ + IDP + D-mannose-6-phosphate | cytosol | 2.7.1.1, 2.7.1.2 | NZ_DS499516_1_218 | -
dATP:D-mannose 6-phosphotransferase | dATP + ALPHA-D-MANNOSE -> H+ + D-mannose-6-phosphate + dADP | cytosol | 2.7.1.1, 2.7.1.2 | NZ_DS499516_1_218 | -
dATP:D-mannose 6-phosphotransferase | dATP + beta-D-Mannose -> H+ + D-mannose-6-phosphate + dADP | cytosol | 2.7.1.1, 2.7.1.2 | NZ_DS499516_1_218 | -
ATP:alpha-D-glucose 6-phosphotransferase | ATP + ALPHA-D-GLUCOSE -> H+ + ADP + 6-O-phosphonato-alpha-D-glucopyranose | cytosol | 2.7.1.1, 2.7.1.2 | NZ_DS499516_1_218 | -
ATP:D-glucosamine 6-phosphotransferase | ATP + beta-D-Glucosamine -> H+ + ADP + D-Glucosamine phosphate | cytosol | 2.7.1.1, 2.7.1.2 | NZ_DS499516_1_218 | -
ITP:D-glucosamine 6-phosphotransferase | ITP + beta-D-Glucosamine -> H+ + IDP + D-Glucosamine phosphate | cytosol | 2.7.1.1, 2.7.1.2 | NZ_DS499516_1_218 | -
dATP:D-glucosamine 6-phosphotransferase | dATP + beta-D-Glucosamine -> H+ + D-Glucosamine phosphate + dADP | cytosol | 2.7.1.1, 2.7.1.2 | NZ_DS499516_1_218 | -
ATP:D-fructose 6-phosphotransferase | ATP + FRUCTOSE -> H+ + ADP + 6-O-phosphonato-beta-D-fructofuranose | cytosol | 2.7.1.1, 2.7.1.2 | NZ_DS499516_1_218 | -